One subsystem of Results_151006_Anaerobic_0.25_iMM904_NADcorrected_1127_FTHFLm_Rintala_Anaerobic (tlawrence3/Tasmanian-Devil), a genome-scale metabolic model of Saccharomyces cerevisiae S288C: 8 reactions and 12 genes.
The model file names no subsystems; reactions are grouped by the subsystem or pathway that their identifiers have in BiGG, VMH, KEGG or MetaCyc, so a group may be only a fragment of its pathway.

1. Aconitate hydratase, EC 4.2.1.3
   Citrate ⇌ Isocitrate  (cytosol)
   Genes: ACO1 [YLR304C]

2. Aconitate hydratase, EC 4.2.1.3
   Citrate ⇌ Isocitrate  (mitochondrion)
   Genes: ACO1 [YLR304C] or ACO2 [YJL200C]

3. Fumarase, EC 4.2.1.2
   Fumarate + H2O ⇌ L_Malate  (cytosol)
   Genes: FUM1 [YPL262W]

4. Malate dehydrogenase, EC 1.1.1.299, 1.1.1.37
   L_Malate + NAD+ ⇌ H + Nicotinamide adenine dinucleotide reduced + Oxaloacetate  (cytosol)
   Genes: MDH2 [YOL126C]

5. Succinate dehydrogenase, EC 1.3.5.1
   FAD + Succinate ⇌ FADH2 + Fumarate  (mitochondrion)
   Genes: (SDH3 [YKL141W] and SDH1 [YKL148C] and SDH2 [YLL041C] and SHH4 [YLR164W]) or (SDH4 [YDR178W] and SDH1 [YKL148C] and SDH2 [YLL041C] and SHH3 [YMR118C]) or (SDH4 [YDR178W] and SDH9 [YJL045W] and SDH3 [YKL141W] and SDH2 [YLL041C]) or (SDH4 [YDR178W] and SDH3 [YKL141W] and SDH1 [YKL148C] and SDH2 [YLL041C])

6. Fumarase  mitochondrial, EC 4.2.1.2
   Fumarate + H2O ⇌ L_Malate  (mitochondrion)
   Genes: FUM1 [YPL262W]

7. Malate dehydrogenase  mitochondrial, EC 1.1.1.299, 1.1.1.37
   L_Malate + NAD+ ⇌ H + Nicotinamide adenine dinucleotide reduced + Oxaloacetate  (mitochondrion)
   Genes: MDH1 [YKL085W]

8. Succinate dehydrogenase  ubiquinone 6   mitochondrial, EC 1.3.5.1
   Ubiquinone_6 + Succinate ⇌ Fumarate + Ubiquinol_6  (mitochondrion)
   Genes: (SDH4 [YDR178W] and SDH3 [YKL141W] and SDH1 [YKL148C] and SDH2 [YLL041C]) or (SDH3 [YKL141W] and SDH1 [YKL148C] and SDH2 [YLL041C] and SHH4 [YLR164W]) or (SDH4 [YDR178W] and SDH1 [YKL148C] and SDH2 [YLL041C] and SHH3 [YMR118C]) or (SDH4 [YDR178W] and SDH9 [YJL045W] and SDH3 [YKL141W] and SDH2 [YLL041C])

Genes: ACO1, ACO2, FUM1, MDH2, MDH1, SDH3, SDH1, SDH2, SHH4, SDH4, SHH3, SDH9

Subsystem: Citric Acid Cycle